Phospholipid Biosynthesis CL(14:0/16:0/14:0/16:1(9Z)) (SMP0611237, PW650369)

Organism: Raoultella planticola ATCC 33531
Category: Metabolite Pathway / Metabolic
Propagated by homology from SMP0001885

Description
Phospholipids are membrane components in E. coli. The major phospholipids of E. coli are phosphatidylethanolamine, phosphatidylglycerol, and cardiolipin. All phospholipids contain sn-glycerol-3-phosphate esterified with fatty acids at the sn-1 and sn-2 positions. The reaction starts from a glycerone phosphate (dihydroxyacetone phosphate) produced in glycolysis. The glycerone phosphate is transformed into an sn-glycerol 3-phosphate (glycerol 3 phosphate) by NADPH-driven glycerol-3-phosphate dehydrogenase. sn-Glycerol 3-phosphate is transformed to a 1-acyl-sn-glycerol 3-phosphate (lysophosphatidic acid). This can be achieved by an sn-glycerol-3-phosphate acyltransferase that interacts either with a long-chain acyl-CoA or with an acyl-[acp]. The 1-acyl-sn-glycerol 3-phosphate is transformed into a 1,2-diacyl-sn-glycerol 3-phosphate (phosphatidic acid) through a 1-acylglycerol-3-phosphate O-acyltransferase. This compound is then converted into a CPD-diacylglycerol through a CTP phosphatidate cytididyltransferase. CPD-diacylglycerol can be transformed either into an L-1-phosphatidylserine or an L-1-phosphatidylglycerol-phosphate through a phosphatidylserine synthase or a phosphatidylglycerophosphate synthase, respectively. The L-1-phosphatidylserine transforms into L-1-phosphatidylethanolamine through a phosphatidylserine decarboxylase. On the other hand, L-1-phosphatidylglycerol-phosphate gets transformed into an L-1-phosphatidyl-glycerol through a phosphatidylglycerophosphatase. These 2 products combine to produce a cardiolipin and an ethanolamine. The L-1 phosphatidyl-glycerol can also interact with cardiolipin synthase resulting in a glycerol and a cardiolipin.

Metabolites
acyl-[acp] ; a holo-[acyl-carrier protein]; Carbon dioxide; CDP-DG(14:0/16:0); CDP-DG(14:0/16:1(9Z)); CL(14:0/16:0/14:0/16:1(9Z)); Coenzyme A; Cytidine monophosphate; Cytidine triphosphate; Dihydroxyacetone phosphate; Ethanolamine; Glycerol; Glycerol 3-phosphate; Hydrogen Ion; L-Serine; LysoPA(14:0/0:0); NADP; NADPH; PA(14:0/16:0); PE(14:0/16:0); PG(14:0/16:0); PG(14:0/16:1(9Z)); PGP(14:0/16:1(9Z)); Phosphate; PS(14:0/16:0); Pyrophosphate; Tetradecanoyl-CoA ; Water